NAD salvage pathway II (PNC IV cycle) in an organism or community that the file does not name
Subsystem of L_lactis_310 (DriesClose/Validation-PaRMMoSaHN), a genome-scale metabolic model of an organism or community that the file does not name. It holds 5 reactions and 3 genes.

reaction | equation | compartment | EC | gene rule | PMID
NAD+ phosphohydrolase | H2O + NAD => 2 H+ + AMP + Nicotinamide ribonucleotide | cytosol | 3.6.1.23, 3.6.1.9, 3.6.1.19 | MAHDIM_01495 | -
ATP:nicotinamide-nucleotide adenylyltransferase | ATP + Nicotinamide ribonucleotide <=> PPi + NAD | cytosol | 2.7.7.18 | MAHDIM_06300 | -
deamido-NAD+:ammonia ligase (AMP-forming) | ATP + NH3 + Deamido-NAD => PPi + 2 H+ + NAD + AMP | cytosol | 6.3.1.5 | MAHDIM_06320 | -
Deamino-NAD+ nucleotidohydrolase | H2O + Deamido-NAD => 2 H+ + AMP + Nicotinate ribonucleotide | cytosol | 3.6.1.23, 3.6.1.9, 3.6.1.19 | MAHDIM_01495 | -
ATP:nicotinamide-nucleotide adenylyltransferase | ATP + Nicotinate ribonucleotide <=> PPi + Deamido-NAD | cytosol | 2.7.7.18 | MAHDIM_06300 | -

Genes: MAHDIM_01495, MAHDIM_06300, MAHDIM_06320